Biotin metabolism - Bifidobacterium animalis subsp. animalis ATCC 25527
KEGG pathway bni00780
Organism: Bifidobacterium animalis subsp. animalis ATCC 25527 (Prokaryotes > Bacteria > Actinomycetota > Bifidobacterium)
The steps and any description are KEGG's general ones. This genome's genes are matched to them by orthology.
Class: Metabolism > Metabolism of cofactors and vitamins

Reactions
Biotin => Biotinyl-5'-AMP. ATP + Biotin <=> Diphosphate + Biotinyl-5'-AMP (R01074, EC 6.3.4.15). Catalysed by BirA family transcriptional regulator, biotin operon repressor / biotin---[acetyl-CoA-carboxylase] ligase: BANAN_01630.
Biotinyl-5'-AMP => Holo-[carboxylase]. Biotinyl-5'-AMP + Apo-[carboxylase] <=> AMP + Holo-[carboxylase] (R05145, EC 6.3.4.15). Catalysed by BirA family transcriptional regulator, biotin operon repressor / biotin---[acetyl-CoA-carboxylase] ligase: BANAN_01630.
